Redox Metabolism in an organism or community that the file does not name
Subsystem of SRR9205994.asm1 (Gibbons-Lab/2021_microbiome_course_data), a genome-scale metabolic model of an organism or community that the file does not name. It holds 3 reactions and 3 genes.
The model file names no subsystems; reactions are grouped by the subsystem or pathway that their identifiers have in BiGG, VMH, KEGG or MetaCyc, so a group may be only a fragment of its pathway.

1. CYTBD2
   2 H+ [cytosol] + Menaquinol 8 [cytosol] + 0.5 O2 [cytosol] → H2O [cytosol] + 2 H+ [extracellular space] + Menaquinone 8 [cytosol]
   Genes: k141_111_30 and k141_111_31
   MetaNetX MNXR97032

2. CMCBTFL
   Carboxymycobactin T (R=8 carbon, final carbon is carboxyl group) [cytosol] + Iron (Fe3+) [extracellular space] → Iron(III) chelated carboxymycobactin T (R=8 carbon, final carbon is carboxyl group) [cytosol]
   Genes: k141_40_174
   MetaNetX MNXR96798

3. CMCBTFU
   Iron(III) chelated carboxymycobactin T (R=8 carbon, final carbon is carboxyl group) → Carboxymycobactin T (R=8 carbon, final carbon is carboxyl group) + Iron (Fe3+) + H+  (cytosol)
   Genes: k141_40_174
   MetaNetX MNXR96799

Genes: k141_40_174, k141_111_30, k141_111_31